Murein Recycling in an organism or community that the file does not name
Subsystem of SRR9206372.asm1 (Gibbons-Lab/2021_microbiome_course_data), a genome-scale metabolic model of an organism or community that the file does not name. It holds 17 reactions and 9 genes.
The model file names no subsystems; reactions are grouped by the subsystem or pathway that their identifiers have in BiGG, VMH, KEGG or MetaCyc, so a group may be only a fragment of its pathway.

reaction | equation | compartment | EC | gene rule | PMID
LALGP: L-alanyl-gamma-L-glutamate peptidase | L-alanine-L-glutamate + H2O → L-Alanine + L-Glutamate | cytosol | 3.4.13.18 | k141_14_48 | -
MDDEP2pp: Murein D,D-endopeptidase (murein3px4p) (periplasm) | H2O + Two disacharide linked murein units, tripeptide crosslinked tetrapeptide (A2pm->D-ala) (middle of chain) → Two linked disacharide tetrapeptide and tripeptide murein units (uncrosslinked, middle of chain) | periplasm | - | k141_24_63 | -
MLTGY2pp: Murein lytic transglycosylase (murein4p3p) (periplasm) | Two linked disacharide tetrapeptide and tripeptide murein units (uncrosslinked, middle of chain) → N-Acetyl-D-glucosamine(anhydrous)N-Acetylmuramyl-tripeptide + N-Acetyl-D-glucosamine(anhydrous)N-Acetylmuramyl-tetrapeptide | periplasm | - | k141_34_177 | -
AGM3PApp: N-Acetyl-D-glucosamine(anhydrous)N-Acetylmuramyl-tripeptide amidase (periplasm) | N-Acetyl-D-glucosamine(anhydrous)N-Acetylmuramyl-tripeptide + H2O → L-alanine-D-glutamate-meso-2,6-diaminoheptanedioate + N-Acetyl-D-glucosamine(anhydrous)N-Acetylmuramic acid | periplasm | - | k141_62_37 | -
AGM4PApp: N-Acetyl-D-glucosamine(anhydrous)N-Acetylmuramyl-tetrapeptide amidase (periplasm) | N-Acetyl-D-glucosamine(anhydrous)N-Acetylmuramyl-tetrapeptide + H2O → L-alanine-D-glutamate-meso-2,6-diaminoheptanedioate-D-alanine + N-Acetyl-D-glucosamine(anhydrous)N-Acetylmuramic acid | periplasm | - | k141_62_37 | -
4PEPTabcpp: Tetrapeptide (LalaDgluMdapDala) transport via ABC system (periplasm) | L-alanine-D-glutamate-meso-2,6-diaminoheptanedioate-D-alanine [periplasm] + ATP [cytosol] + H2O [cytosol] → L-alanine-D-glutamate-meso-2,6-diaminoheptanedioate-D-alanine [cytosol] + ADP [cytosol] + H+ [cytosol] + Phosphate [cytosol] | several | - | - | -
4PCP: Tetrapeptide L,D-carboxypeptidase | L-alanine-D-glutamate-meso-2,6-diaminoheptanedioate-D-alanine + H2O → L-alanine-D-glutamate-meso-2,6-diaminoheptanedioate + D-Alanine | cytosol | - | k141_38_112 | -
UM3PL: UDP-N-acetylmuramate:L-alanyl-gamma-D-glutamyl-meso-diaminopimelate ligase | L-alanine-D-glutamate-meso-2,6-diaminoheptanedioate + ATP + UDP-N-acetylmuramate → ADP + H+ + Phosphate + UDP-N-acetylmuramoyl-L-alanyl-D-gamma-glutamyl-meso-2,6-diaminopimelate | cytosol | - | k141_48_278 | -
UM4PL: UDP-N-acetylmuramate:L-alanyl-gamma-D-glutamyl-meso-diaminopimelate-D-alanine ligase | L-alanine-D-glutamate-meso-2,6-diaminoheptanedioate-D-alanine + ATP + UDP-N-acetylmuramate → ADP + H+ + Phosphate + UDP-N-acetylmuramoyl-L-alanyl-D-gamma-glutamyl-meso-2,6-diaminopimelate-D-alanine | cytosol | - | k141_48_278 | -
UM4PCP: UDP-N-acetylmuramoyl-L-alanyl-D-gamma-glutamyl-meso-2,6-diaminopimelate-D-alanine L,D-carboxypeptidase | H2O + UDP-N-acetylmuramoyl-L-alanyl-D-gamma-glutamyl-meso-2,6-diaminopimelate-D-alanine → D-Alanine + UDP-N-acetylmuramoyl-L-alanyl-D-gamma-glutamyl-meso-2,6-diaminopimelate | cytosol | - | k141_38_112 | -
MDDEP3pp: Murein D,D-endopeptidase (murein5px4p) (periplasm) | H2O + Two disacharide linked murein units, pentapeptide crosslinked tetrapeptide (A2pm->D-ala) (middle of chain) → Two linked disacharide pentapeptide and tetrapeptide murein units (uncrosslinked, middle of chain) | periplasm | - | k141_24_63 | -
MDDEP4pp: Murein D,D-endopeptidase (murein4px4px4p) (periplasm) | H2O + Three disacharide linked murein units (tetrapeptide crosslinked tetrapeptide (A2pm->D-ala) & tetrapeptide corsslinked tetrapeptide (A2pm->D-ala)) (middle of chain) → Three disacharide linked murein units (tetrapeptide crosslinked tetrapeptide (A2pm->D-ala), one uncrosslinked tetrapaptide) (middle of chain) | periplasm | - | k141_24_63 | -
MLTGY4pp: Murein lytic transglycosylase (murein4px4p4p) (periplasm) | Three disacharide linked murein units (tetrapeptide crosslinked tetrapeptide (A2pm->D-ala), one uncrosslinked tetrapaptide) (middle of chain) → N-Acetyl-D-glucosamine(anhydrous)N-Acetylmuramyl-tetrapeptide + Two disacharide linked murein units, tetrapeptide corsslinked tetrapeptide (A2pm->D-ala) (middle of chain) | periplasm | - | k141_34_177 | -
MDDEP1pp: Murein D,D-endopeptidase (murein4px4p) (periplasm) | H2O + Two disacharide linked murein units, tetrapeptide corsslinked tetrapeptide (A2pm->D-ala) (middle of chain) → Two linked disacharide tetrapeptide murein units (uncrosslinked, middle of chain) | periplasm | - | k141_24_63 | -
MLTGY1pp: Murein lytic transglycosylase (murein4p4p) (periplasm) | Two linked disacharide tetrapeptide murein units (uncrosslinked, middle of chain) → 2 N-Acetyl-D-glucosamine(anhydrous)N-Acetylmuramyl-tetrapeptide | periplasm | - | k141_34_177 | -
MLDEP1pp: Murein L,D-endopeptidase (murein3px3p) (periplasm) | H2O + Two disacharide linked murein units, tripeptide crosslinked tripeptide (A2pm->A2pm) (middle of chain) → Two linked disacharide tripeptide murein units (uncrosslinked, middle of chain) | periplasm | - | k141_16_166 or k141_30_54 or k141_48_91 | -
MLTGY3pp: Murein lytic transglycosylase (murein3p3p) (periplasm) | Two linked disacharide tripeptide murein units (uncrosslinked, middle of chain) → 2 N-Acetyl-D-glucosamine(anhydrous)N-Acetylmuramyl-tripeptide | periplasm | - | k141_34_177 | -